A KEGG organism pathway
Organism: Escherichia coli O25b:K100:H4-ST131 EC958 (UPEC) (Prokaryotes > Bacteria > Enterobacteria > Escherichia)
Genes are placed on KEGG's reference pathway by orthology. The organism may not use every step.

## Genes
rplA (EC958_5095): large subunit ribosomal protein L1 [K02863]
rplJ (EC958_5096): large subunit ribosomal protein L10 [K02864]
rplK (EC958_5094): large subunit ribosomal protein L11 [K02867]
rplM (EC958_3623): large subunit ribosomal protein L13 [K02871]
rplN (EC958_3703): large subunit ribosomal protein L14 [K02874]
rplO (EC958_3694): large subunit ribosomal protein L15 [K02876]
rplP (EC958_3706): large subunit ribosomal protein L16 [K02878]
rplQ (EC958_3688): large subunit ribosomal protein L17 [K02879]
rplR (EC958_3697): large subunit ribosomal protein L18 [K02881]
rplS (EC958_2908): large subunit ribosomal protein L19 [K02884]
rplB (EC958_3710): large subunit ribosomal protein L2 [K02886]
rplT (EC958_1937): large subunit ribosomal protein L20 [K02887]
rplU (EC958_3586): large subunit ribosomal protein L21 [K02888]
rplV (EC958_3708): large subunit ribosomal protein L22 [K02890]
rplW (EC958_3711): large subunit ribosomal protein L23 [K02892]
rplX (EC958_3702): large subunit ribosomal protein L24 [K02895]
rplY (EC958_2523): large subunit ribosomal protein L25 [K02897]
rpmA (EC958_3585): large subunit ribosomal protein L27 [K02899]
rpmB (EC958_4045): large subunit ribosomal protein L28 [K02902]
rpmC (EC958_3705): large subunit ribosomal protein L29 [K02904]
rplC (EC958_3713): large subunit ribosomal protein L3 [K02906]
rpmD (EC958_3695): large subunit ribosomal protein L30 [K02907]
EC958_4421: 50S ribosomal subunit protein L31 [K02909]
rpmF (EC958_1285): large subunit ribosomal protein L32 [K02911]
rpmG (EC958_4044): large subunit ribosomal protein L33 [K02913]
rpmH (EC958_4177): large subunit ribosomal protein L34 [K02914]
rpmI (EC958_1938): large subunit ribosomal protein L35 [K02916]
EC958_0440: large subunit ribosomal protein L36 [K02919]
rpmJ (EC958_5073): large subunit ribosomal protein L36 [K02919]
rplD (EC958_3712): large subunit ribosomal protein L4 [K02926]
rplE (EC958_3701): large subunit ribosomal protein L5 [K02931]
rplF (EC958_3698): large subunit ribosomal protein L6 [K02933]
rplL (EC958_5097): large subunit ribosomal protein L7/L12 [K02935]
rplI (EC958_4690): large subunit ribosomal protein L9 [K02939]
rpsA (EC958_1121): small subunit ribosomal protein S1 [K02945]
rpsJ (EC958_3714): small subunit ribosomal protein S10 [K02946]
rpsK (EC958_3691): small subunit ribosomal protein S11 [K02948]
rpsL (EC958_3738): small subunit ribosomal protein S12 [K02950]
rpsM (EC958_3692): small subunit ribosomal protein S13 [K02952]
rpsN (EC958_3700): small subunit ribosomal protein S14 [K02954]
rpsO (EC958_3567): small subunit ribosomal protein S15 [K02956]
rpsP (EC958_2911): small subunit ribosomal protein S16 [K02959]
rpsQ (EC958_3704): small subunit ribosomal protein S17 [K02961]
rpsR (EC958_4689): small subunit ribosomal protein S18 [K02963]
rpsS (EC958_3709): small subunit ribosomal protein S19 [K02965]
rpsB (EC958_0315): small subunit ribosomal protein S2 [K02967]
rpsT (EC958_0156): small subunit ribosomal protein S20 [K02968]
rpsU (EC958_3471): small subunit ribosomal protein S21 [K02970]
rpsC (EC958_3707): small subunit ribosomal protein S3 [K02982]
rpsD (EC958_3690): small subunit ribosomal protein S4 [K02986]
EC958_5072: small subunit ribosomal protein S4 [K02986]
rpsE (EC958_3696): small subunit ribosomal protein S5 [K02988]
rpsF (EC958_4687): small subunit ribosomal protein S6 [K02990]
rpsG (EC958_3737): small subunit ribosomal protein S7 [K02992]
rpsH (EC958_3699): small subunit ribosomal protein S8 [K02994]
rpsI (EC958_3622): small subunit ribosomal protein S9 [K02996]

This pathway is Ribosome - Escherichia coli O25b:K100:H4-ST131 EC958 (UPEC).
KEGG pathway ecos03010
Class: Genetic Information Processing > Translation
